One subsystem of AGORA2 Streptococcus agalactiae GB00924, a genome-scale metabolic model of Streptococcus agalactiae GB00924, version 2.01: 13 reactions and 15 genes.

1. 3,4-Dihydroxy-2-butanone-4-phosphate synthase, EC 4.1.99.12
   D-ribulose 5-phosphate(2-) => 3,4-dihydroxy-2-butanone 4-phosphate + Formate + proton  (cytosol)
   Genes: 1154952.3.966_6.peg

2. riboflavin synthase, EC 2.5.1.9
   4-(1-D-Ribitylamino)-5-aminouracil + 3,4-dihydroxy-2-butanone 4-phosphate => 6,7-Dimethyl-8-(1-D-ribityl)lumazine + 2 Water + hydrogenphosphate  (cytosol)
   Genes: 1154952.3.967_8.peg

3. riboflavin synthase, EC 2.5.1.9
   2 6,7-Dimethyl-8-(1-D-ribityl)lumazine => 4-(1-D-Ribitylamino)-5-aminouracil + Riboflavin  (cytosol)
   Genes: 1154952.3.965_10.peg

4. Riboflavin Kinase, EC 2.7.1.26
   ATP + Riboflavin => ADP + FMN + proton  (cytosol)
   Genes: 1154952.3.1859_19_17.peg

5. FMN Adenylyltransferase, EC 2.7.7.2
   ATP + FMN + proton => Flavin adenine dinucleotide oxidized + Diphosphate  (cytosol)
   Genes: 1154952.3.1859_19_17.peg

6. FMN reductase, EC 1.5.1.29
   FMN + proton + Nicotinamide adenine dinucleotide - reduced => Reduced FMN + Nicotinamide adenine dinucleotide  (cytosol)
   Genes: WP_000673645.1 or QOR44_RS05405 [WP_000766628.1]

7. diaminohydroxyphosphoribosylaminopryrimidine deaminase (25drapp), EC 3.5.4.26
   2,5-Diamino-6-(ribosylamino)-4-(3H)-pyrimidinone 5-phosphate + Water + proton => 5-Amino-6-(5-phosphoribosylamino)uracil + Ammonium  (cytosol)
   Genes: 1154952.3.964_2_5.peg

8. 5-amino-6-(5-phosphoribosylamino)uracil reductase, EC 1.1.1.193
   5-Amino-6-(5-phosphoribosylamino)uracil + proton + Nicotinamide adenine dinucleotide phosphate - reduced => 5-Amino-6-(5-phosphoribitylamino)uracil + Nicotinamide adenine dinucleotide phosphate  (cytosol)
   Genes: 1154952.3.964_2_5.peg

9. pyrimidine phosphatase, EC 3.1.3.-
   5-Amino-6-(5-phosphoribitylamino)uracil + Water => 4-(1-D-Ribitylamino)-5-aminouracil + hydrogenphosphate  (cytosol)

10. GTP cyclohydrolase II, EC 3.5.4.25
   GTP + 3 Water => 2,5-Diamino-6-hydroxy-4-(5-phosphoribosylamino)-pyrimidine + Formate + 2 proton + Diphosphate  (cytosol)
   Genes: 1154952.3.966_6.peg

11. diaminohydroxyphosphoribosylaminopyrimidine deaminase, EC 3.5.4.26
   2,5-Diamino-6-hydroxy-4-(5-phosphoribosylamino)-pyrimidine + Water + proton => 5-Amino-6-(5-phosphoribosylamino)uracil + Ammonium  (cytosol)
   Genes: SAG0361_RS116065 and SAG0361_RS116065

12. GTP diphosphokinase, EC 2.7.6.5
   ATP + GTP => AMP + Guanosine 3-diphosphate 5-triphosphate + proton  (cytosol)
   Genes: SAG0361_RS118560 or (SAG0361_RS117585 or WP_000061344.1 or WP_000449636.1 or WP_000237875.1 or SAG0361_RS111215)

13. 5-Nucleotidase (dTMP), EC 3.1.3.35, 3.1.3.5, 3.1.3.89
   Water + NMN => hydrogenphosphate + N-Ribosylnicotinamide  (cytosol)
   Genes: SAG0361_RS117565

Subsystem: Vitamin B2 metabolism